Cardiolipin Biosynthesis CL(i-15:0/i-17:0/i-18:0/i-24:0) (PW550166)

Organism: Mus musculus
Category: Metabolic
Propagated by homology from PW478162

Description
Cardiolipin (CL) is an important component of the inner mitochondrial membrane where it constitutes about 20% of the total lipid composition. It is essential for the optimal function of numerous enzymes that are involved in mitochondrial energy metabolism (Wikipedia). Cardiolipin biosynthesis occurs mainly in the mitochondria, but there also exists an alternative synthesis route for CDP-diacylglycerol that takes place in the endoplasmic reticulum. This second route may supplement this pathway. All membrane-localized enzymes are coloured dark green in the image. First, dihydroxyacetone phosphate (or glycerone phosphate) from glycolysis is used by the cytosolic enzyme glycerol-3-phosphate dehydrogenase [NAD(+)] to synthesize sn-glycerol 3-phosphate. Second, the mitochondrial outer membrane enzyme glycerol-3-phosphate acyltransferase esterifies an acyl-group to the sn-1 position of sn-glycerol 3-phosphate to form 1-acyl-sn-glycerol 3-phosphate (lysophosphatidic acid or LPA). Third, the enzyme 1-acyl-sn-glycerol-3-phosphate acyltransferase converts LPA into phosphatidic acid (PA or 1,2-diacyl-sn-glycerol 3-phosphate) by esterifying an acyl-group to the sn-2 position of the glycerol backbone. PA is then transferred to the inner mitochondrial membrane to continue cardiolipin synthesis. Fourth, magnesium-dependent phosphatidate cytidylyltransferase catalyzes the conversion of PA into CDP-diacylglycerol. Fifth, CDP-diacylglycerol--glycerol-3-phosphate 3-phosphatidyltransferase synthesizes phosphatidylglycerophosphate (PGP). Sixth, phosphatidylglycerophosphatase and protein-tyrosine phosphatase dephosphorylates PGP to form phosphatidylglycerol (PG). Last, cardiolipin synthase catalyzes the synthesis of cardiolipin by transferring a phosphatidyl group from a second CDP-diacylglycerol to PG. It requires a divalent metal cation cofactor.

Reactions among these elements
1. Dihydroxyacetone phosphate + NADH => Glycerol 3-phosphate + NAD; catalysed by Glycerol-3-phosphate dehydrogenase [NAD(+)], cytoplasmic (Gpd1)
2. Isopentadecanoyl-CoA + Glycerol 3-phosphate => Coenzyme A + LysoPA(i-15:0/0:0); catalysed by Glycerol-3-phosphate acyltransferase

Proteins
Glycerol-3-phosphate dehydrogenase [NAD(+)], cytoplasmic (Gpd1, P13707); Glycerol-3-phosphate dehydrogenase [NAD(+)], cytoplasmic (Gpd1, Q5DTS5); 1-Acyl-sn-glycerol-3-phosphate acyltransferase epsilon (Agpat5, Q9D1E8); 1-acyl-sn-glycerol-3-phosphate acyltransferase epsilon (Agpat5, Q8CGN6); Phosphatidate cytidylyltransferase 2 (Cds2, Q99L43); Phosphatidate cytidylyltransferase 2 (Cds2, Q6NSU1); CDP-diacylglycerol--glycerol-3-phosphate 3-phosphatidyltransferase, mitochondrial (Pgs1, Q8BHF7); CDP-diacylglycerol--glycerol-3-phosphate 3-phosphatidyltransferase, mitochondrial (Pgs1, Q8R4R7); Phosphatidylglycerophosphatase and protein-tyrosine phosphatase 1 (Ptpmt1, Q66GT5); Phosphatidylglycerophosphatase and protein-tyrosine phosphatase 1 (Ptpmt1, Q9D622); Glycerol-3-phosphate acyltransferase; Cardiolipin synthase

Genes in the diagram
Gpam, Crls1

Metabolites
CDP-DG(i-15:0/i-17:0); CDP-DG(i-18:0/i-24:0); Coenzyme A; Cytidine monophosphate; Cytidine triphosphate; Dihydroxyacetone phosphate; Glycerol 3-phosphate; Hydrogen Ion; Isoheptadecanoyl-CoA; Isopentadecanoyl-CoA; LysoPA(i-15:0/0:0); NAD; NADH; PA(i-15:0/i-17:0); PG(16:0/16:0); Phosphate; Pyrophosphate; Water